KBase model GCF_001263175.1: Glycerolipid metabolism
Organism: Vulgatibacter incomptus
3 reactions and 10 genes.
The model file names no subsystems; reactions are grouped by the subsystem or pathway that their identifiers have in BiGG, VMH, KEGG or MetaCyc, so a group may be only a fragment of its pathway.

1. ATP:glycerol 3-phosphotransferase (rxn00615_c0), EC 2.7.1.30
   ATP + Glycerol <-> ADP + H+ + Glycerol-3-phosphate  (cytosol)
   Genes: AKJ08_RS13135

2. Glycerol:NAD+ oxidoreductase (rxn00763_c0), EC 1.1.1.-, 1.1.1.1, 1.1.1.21
   NAD + Glycerol <-> NADH + H+ + D-Glyceraldehyde  (cytosol)
   Genes: AKJ08_RS02270 and AKJ08_RS12675 and AKJ08_RS11130

3. D-Glyceraldehyde:NAD+ oxidoreductase (rxn01286_c0), EC 1.2.1.3
   H2O + NAD + D-Glyceraldehyde -> NADH + 2 H+ + Glycerate  (cytosol)
   Genes: AKJ08_RS02230 and AKJ08_RS10415 and AKJ08_RS00505 and AKJ08_RS11145 and AKJ08_RS14160 and AKJ08_RS08855